One subsystem of EMBL GEMs Corynebacterium bouchesdurhonense SN14, a genome-scale metabolic model of Corynebacterium bouchesdurhonense SN14: 8 reactions.
The model file names no subsystems; reactions are grouped by the subsystem or pathway that their identifiers have in BiGG, VMH, KEGG or MetaCyc, so a group may be only a fragment of its pathway.

1. 3OXOADPt LPAREN ex RPAREN
   3-Oxoadipate [extracellular space] <=> 3-Oxoadipate [periplasm]

2. Arsenate transporter (extracellular to periplasm)
   Arsenate [extracellular space] <=> Arsenate [periplasm]

3. Fe-enterobactin transport via ton system (extracellular)
   Fe-enterobactin [extracellular space] + H+ [periplasm] => H+ [cytosol] + Fe-enterobactin [periplasm]

4. 4-hydroxyphenylacetate transport via diffusion (extracellular to periplasm)
   4-Hydroxyphenylacetate [extracellular space] <=> 4-Hydroxyphenylacetate [periplasm]

5. Octadecenoate (n-C18:1) transport via facilitated irreversible diffusion (extracellular to periplasm)
   Octadecenoate (n-C18:1) [extracellular space] => Octadecenoate (n-C18:1) [periplasm]

6. Protoheme transport irreversible out via diffusion (periplasm to extracellular)
   Protoheme [periplasm] => Protoheme [extracellular space]

7. Salmochelin S4 Fe III transport via ton system extracellular
   H+ [periplasm] + Salmochelin-S4-Fe-III [extracellular space] => H+ [cytosol] + Salmochelin-S4-Fe-III [periplasm]

8. Vanillate transport via diffusion  extracellular to periplasm
   Vanillate [extracellular space] <=> Vanillate [periplasm]

Subsystem: Transport, Outer Membrane